Glyoxylate and dicarboxylate metabolism in Escherichia coli KTE133
Subsystem of AGORA2 Escherichia coli KTE133, a genome-scale metabolic model of Escherichia coli KTE133, version 2.01. It holds 20 reactions and 47 genes.

1. 2-Hydroxy-3-oxoadipate glyoxylate-lyase (carboxylating) (2H3OGL)
   2-Hydroxy-3-oxoadipate + CO2 <=> 2-Oxoglutarate + glyoxylate + H+  (cytosol)
   Genes: WIW_RS11355

2. glyoxalate carboligase (GLXCL), EC 4.1.1.47
   2 glyoxylate + H+ => 2-Hydroxy-3-oxopropanoate + CO2  (cytosol)
   Genes: WIW_RS20095 or WP_001334288.1 or WIW_RS00390 or WP_001350201.1

3. hydroxypyruvate isomerase (HPYRI), EC 5.3.1.22
   3-hydroxypyruvate <=> 2-Hydroxy-3-oxopropanoate  (cytosol)
   Genes: WIW_RS09385 or WIW_RS20090 or WP_001051314.1 or WP_000943568.1 or WIW_RS00395

4. tartronate semialdehyde reductase irreversible (TRSAR)
   2-Hydroxy-3-oxopropanoate + H+ + NADH => D-glycerate + NAD+  (cytosol)
   Genes: (WIW_RS07220 or WP_001020469.1 or WIW_RS20085 or WP_001350452.1 or WP_000765828.1 or WIW_RS00400) or (WP_000765828.1 or WIW_RS00400 or WP_001350452.1 or WP_001020469.1 or WIW_RS20085 or WIW_RS07220)

5. Glycerate Kinase (GLYCK2), EC 2.7.1.165, 2.7.1.31
   ATP + D-glycerate => D-Glycerate 2-phosphate + ADP + H+  (cytosol)
   Genes: WP_001350223.1 or WIW_RS14860 or WIW_RS10700

6. tartronate semialdehyde reductase, NADP (TRSARry), EC 1.1.1.60
   2-Hydroxy-3-oxopropanoate + H+ + NADPH <=> D-glycerate + NADP+  (cytosol)
   Genes: (WP_001350452.1 or WP_000765828.1 or WIW_RS00400 or WIW_RS07220 or WIW_RS20085 or WP_001020469.1) or (WP_001350452.1 or WIW_RS00400 or WP_000765828.1 or WIW_RS07220 or WP_001020469.1 or WIW_RS20085)

7. Glyoxylate Oxidase (GLXO1)
   glyoxylate + H2O + NAD+ => 2 H+ + NADH + oxalate(2-)  (cytosol)
   Genes: WP_000183974.1 or WP_000115981.1 or WP_001065568.1 or WP_001075697.1 or WP_000153502.1

8. Glyoxylate synthase, reversible (GLXS), EC 2.3.3.9
   CoA + H+ + L-malate <=> Acetyl-CoA + glyoxylate + H2O  (cytosol)
   Genes: 1169386.3.3123_45.peg or 1169386.3.4210_44.peg

9. Formate Dehydrogenase (FDH), EC 1.2.1.2
   Formate + NAD+ => CO2 + NADH  (cytosol)
   Genes: WIW_RS15465 or (WIW_RS15480 or WIW_RS15475) or WIW_RS15470 or WIW_RS15365 or (WIW_RS03315 or WIW_RS03310) or WIW_RS03325 or WIW_RS03320 or WIW_RS03305

10. Glycolaldehyde dehydrogenase (GCALDDr), EC 1.2.1.21
   glycolaldehyde + H2O + NAD+ <=> glycolate + 2 H+ + NADH  (cytosol)
   Genes: WIW_RS15740

11. Glycolate oxidase (GLYCTO1), EC 1.1.3.15
   glycolate + O2 => glyoxylate + Hydrogen peroxide  (cytosol)
   Genes: unknown gene and WIW_RS07985

12. Glycolate oxidase (GLYCTO2), EC 1.1.3.15
   glycolate + Ubiquinone-8 => glyoxylate + Ubiquinol-8  (cytosol)
   Genes: WIW_RS07990 and WIW_RS07985 and WIW_RS07995

13. Glycolate oxidase (GLYCTO3), EC 1.1.3.15
   glycolate + Menaquinone 8 => glyoxylate + Menaquinol 8  (cytosol)
   Genes: WIW_RS07990 and WIW_RS07995 and WIW_RS07985

14. Glycolate oxidase (GLYCTO4), EC 1.1.3.15
   2-Demethylmenaquinone 8 + glycolate => 2-Demethylmenaquinol 8 + glyoxylate  (cytosol)
   Genes: WIW_RS07990 and WIW_RS07985 and WIW_RS07995

15. lacaldehyde reductase (S-propane-1,2-diol forming) (LCARS), EC 1.1.1.77
   H+ + (S)-lactaldehyde + NADH <=> (S)-propane-1,2-diol + NAD+  (cytosol)
   Genes: (WP_001350150.1 or WIW_RS09090) or (WIW_RS09090 or WP_001350150.1)

16. Phosphoglycolate Phosphatase (PGLYCP), EC 3.1.3.18
   2-phosphonatoglycolate(3-) + H2O => glycolate + phosphate  (cytosol)
   Genes: WP_001031712.1 or WIW_RS05940

17. (R,R)-tartrate carboxy-lyase (D-glycerate-forming), irreversible (TARCGLYLi)
   H+ + L-tartrate => CO2 + D-glycerate  (cytosol)
   Genes: WIW_RS0123640 and WIW_RS0123640

18. L(+)-tartrate dehydratase (TARTD), EC 4.2.1.32
   L-tartrate => H2O + Oxaloacetate  (cytosol)
   Genes: WIW_RS07490 or WIW_RS07495

19. tartrate dehydrogenase (TARTRDH), EC 1.1.1.93
   NAD+ + L-tartrate <=> H+ + NADH + Oxaloglycolate  (cytosol)
   Genes: (WIW_RS0123640 and WIW_RS0123640) or WIW_RS0123640

20. meso-Tartaric acid:NAD+ oxidoreductase (TARTRDH2), EC 1.1.1.93
   NAD+ + meso-Tartrate <=> H+ + NADH + Oxaloglycolate  (cytosol)
   Genes: (WIW_RS0123640 and WIW_RS0123640) or WIW_RS0123640

Genes: WIW_RS11355, WIW_RS15465, WIW_RS15480, WIW_RS15475, WIW_RS15470, WIW_RS15365, WIW_RS03315, WIW_RS03310, WIW_RS03325, WIW_RS03320, WIW_RS03305, WIW_RS15740, WIW_RS20095, WP_001334288.1, WIW_RS00390, WP_001350201.1, WP_000183974.1, WP_000115981.1, WP_001065568.1, WP_001075697.1, WP_000153502.1, 1169386.3.3123_45.peg, 1169386.3.4210_44.peg, WP_001350223.1, WIW_RS14860, WIW_RS10700, WIW_RS07985, WIW_RS07990, WIW_RS07995, WIW_RS09385, WIW_RS20090, WP_001051314.1, WP_000943568.1, WIW_RS00395, WP_001350150.1, WIW_RS09090, WP_001031712.1, WIW_RS05940, WIW_RS0123640, WIW_RS07490, WIW_RS07495, WIW_RS07220, WP_001020469.1, WIW_RS20085, WP_001350452.1, WP_000765828.1, WIW_RS00400